Terpenoid backbone biosynthesis in an organism or community that the file does not name
Subsystem of 2014_08_27_model (marichards/methanococcus), a genome-scale metabolic model of an organism or community that the file does not name. It holds 10 reactions and 5 genes.
The model file names no subsystems; reactions are grouped by the subsystem or pathway that their identifiers have in BiGG, VMH, KEGG or MetaCyc, so a group may be only a fragment of its pathway.

reaction | equation | compartment | EC | gene rule | PMID
Hexaprenyl-pyrophosphate-synthase | 3 PPi + all-trans-Hexaprenyl_diphosphate => 3 Isopentenyldiphosphate + Farnesyldiphosphate | cytosol | 2.5.1.83 | - | -
trans,trans-Farnesyl-diphosphate:isopentenyl-diphosphate | Isopentenyldiphosphate + Farnesyldiphosphate => PPi + Geranylgeranyl_diphosphate | cytosol | 2.5.1.29 | mmp0045 | -
Geranyl-diphosphate:isopentenyl-diphosphate geranyltrans-transferase | Isopentenyldiphosphate + Geranyldiphosphate <=> PPi + Farnesyldiphosphate | cytosol | 2.5.1.10 | mmp0045 and mmp0045 and mmp0045 | -
di-trans,poly-cis-Decaprenyl-diphosphate:isopentenyl-diphosphate | 7 Isopentenyldiphosphate + trans_trans_cis-Geranylgeranyl_diphosphate => 7 PPi + Bactoprenyl_diphosphate | cytosol | 2.5.1.31 | mmp1345 | -
Isopentenyl-diphosphate delta3-delta2-isomerase | Isopentenyldiphosphate <=> DMAPP | cytosol | 5.3.3.2 | mmp0043 | -
Dimethylallyl-diphosphate:isopentenyl-diphosphate | Isopentenyldiphosphate + DMAPP <=> PPi + Geranyldiphosphate | cytosol | 2.5.1.1 | mmp0045 and mmp0045 and mmp0045 | -
(R)-Mevalonate:NADP+ oxidoreductase (CoA acylating) | 2 H + 2 NADPH + HMG-CoA => CoA + 2 NADP + Mevalonic_acid | cytosol | 1.1.1.34 | mmp0087 | -
ATP:(R)-mevalonate 5-phosphotransferase | ATP + Mevalonic_acid <=> ADP + 5-phosphomevalonate | cytosol | 2.7.1.36 | mmp1335 | -
ATP:(R)-5-phosphomevalonate phosphotransferase | ATP + 5-phosphomevalonate => ADP + 5-diphosphomevalonate | cytosol | 2.7.4.2 | mmp1335 | -
ATP:(R)-5-diphosphomevalonate carboxy-lyase (dehydrating) | ATP + 5-diphosphomevalonate => CO2 + Phosphate + ADP + Isopentenyldiphosphate | cytosol | 4.1.1.33 | - | -

Genes: mmp0045, mmp1345, mmp1335, mmp0043, mmp0087